One subsystem of filtered-Reactions.tbl (DriesClose/Validation-PaRMMoSaHN), a genome-scale metabolic model of an organism or community that the file does not name: 6 reactions and 7 genes.

1. (R)-Lactate:ferricytochrome-c 2-oxidoreductase, EC 1.1.2.4
   2 Cytochrome c3+ + D-Lactate => 2 H+ + Pyruvate + 2 Cytochrome c2+  (cytosol)
   Genes: HFBJIN_01675 or HFBJIN_14925

2. 1,2-Ethanediol:NAD+ oxidoreductase, EC 1.1.1.77
   NAD + 1,2-Ethanediol <=> H+ + NADH + Glycolaldehyde  (cytosol)
   Genes: HFBJIN_01535 or HFBJIN_08875 or HFBJIN_11365

3. Propane-1,2-diol:NAD+ oxidoreductase, EC 1.1.1.77
   NAD + 1,2-Propanediol <=> H+ + NADH + L-Lactaldehyde  (cytosol)
   Genes: HFBJIN_01535 or HFBJIN_08875 or HFBJIN_11365

4. (S)-Propane-1,2-diol:NAD+ oxidoreductase, EC 1.1.1.77
   NAD + (2S)-propane-1,2-diol <=> H+ + NADH + L-Lactaldehyde  (cytosol)
   Genes: HFBJIN_01535 or HFBJIN_08875 or HFBJIN_11365

5. (R)-Propane-1,2-diol:NAD+ oxidoreductase, EC 1.1.1.77
   NAD + (R)-1,2-Propanediol <=> H+ + NADH + D-Lactaldehyde  (cytosol)
   Genes: HFBJIN_01535 or HFBJIN_08875 or HFBJIN_11365

6. (R)-Lactaldehyde:NAD+ oxidoreductase, EC 1.1.1.21, 1.1.1.139
   NAD + D-Lactaldehyde <=> H+ + NADH + 2-Oxopropanal  (cytosol)
   Genes: HFBJIN_09995 or HFBJIN_12605

Subsystem: methylglyoxal degradation VI